iPfal19, curated P. falciparum 3D7 (maureencarey/paradigm): Valine, leucine, and isoleucine metabolism
Organism: Plasmodium falciparum 3D7
6 reactions and 4 genes.
The model file names no subsystems; reactions are grouped by the subsystem or pathway that their identifiers have in BiGG, VMH, KEGG or MetaCyc, so a group may be only a fragment of its pathway.

1. OIVD1 mt, EC 1.2.1.25
   4-Methyl-2-oxopentanoate + Coenzyme A + Nicotinamide adenine dinucleotide ⇌ CO2 + Isovaleryl-CoA + Nicotinamide adenine dinucleotide - reduced  (mitochondria)
   Genes: BCKDHB and BCKDH-E2 and (aLipDH or LPD1)

2. OIVD2 mt, EC 1.2.1.25
   3-Methyl-2-oxobutanoate + Coenzyme A + Nicotinamide adenine dinucleotide → CO2 + Isobutyryl-CoA + Nicotinamide adenine dinucleotide - reduced  (mitochondria)
   Genes: BCKDHB and BCKDH-E2 and (aLipDH or LPD1)

3. OIVD3 mt, EC 1.2.1.25
   (S)-3-Methyl-2-oxopentanoate + Coenzyme A + Nicotinamide adenine dinucleotide → 2-Methylbutanoyl-CoA + CO2 + Nicotinamide adenine dinucleotide - reduced  (mitochondria)
   Genes: BCKDHB and BCKDH-E2 and (aLipDH or LPD1)

4. Isoleucine transaminase, EC 2.6.1.42
   2-Oxoglutarate + L-Isoleucine → (S)-3-Methyl-2-oxopentanoate + L-Glutamate  (cytosol)

5. Leucine transaminase, EC 2.6.1.6, 2.6.1.67, 2.6.1.42
   2-Oxoglutarate + L-Leucine ⇌ 4-Methyl-2-oxopentanoate + L-Glutamate  (cytosol)

6. Valine transaminase, EC 2.6.1.6, 2.6.1.42
   2-Oxoglutarate + L-Valine ⇌ 3-Methyl-2-oxobutanoate + L-Glutamate  (cytosol)